iCW773_rgly (kaistsystemsbiology/MEResource): Histidine metabolism
Organism: an organism or community that the file does not name
10 reactions and 12 genes.
The model file names no subsystems; reactions are grouped by the subsystem or pathway that their identifiers have in BiGG, VMH, KEGG or MetaCyc, so a group may be only a fragment of its pathway.

reaction | equation | compartment | EC | gene rule | PMID
PRPPS: phosphoribosylpyrophosphate synthetase | ATP + alpha-D-Ribose 5-phosphate ⇌ AMP + H+ + 5-Phospho-alpha-D-ribose 1-diphosphate | cytoplasm | 2.7.6.1 | cg1075 [g425] | -
ATPPRT: ATP phosphoribosyltransferase | ATP + 5-Phospho-alpha-D-ribose 1-diphosphate → Diphosphate + 1-(5-Phosphoribosyl)-ATP | cytoplasm | 2.4.2.17 | cg1698 [g240] | -
PRATPP: phosphoribosyl-ATP pyrophosphatase | H2O + 1-(5-Phosphoribosyl)-ATP → H+ + Diphosphate + 1-(5-Phosphoribosyl)-AMP | cytoplasm | 3.6.1.31 | cg1699 [g237] | -
PRAMPC: phosphoribosyl-AMP cyclohydrolase | H2O + 1-(5-Phosphoribosyl)-AMP → 1-(5-Phosphoribosyl)-5-[(5-phosphoribosylamino)methylideneamino]imidazole-4-carboxamide | cytoplasm | 3.5.4.19 | cg2296 [g241] | -
PRMICI: 1-(5-phosphoribosyl)-5-[(5-phosphoribosylamino)methylideneamino)imidazole-4-carboxamide isomerase | 1-(5-Phosphoribosyl)-5-[(5-phosphoribosylamino)methylideneamino]imidazole-4-carboxamide ⇌ 5-[(5-phospho-1-deoxyribulos-1-ylamino)methylideneamino]-1-(5-phosphoribosyl)imidazole-4-carboxamide | cytoplasm | 5.3.1.16 | cg2299 [g234] | -
IG3PS: Imidazole-glycerol-3-phosphate synthase | L-Glutamine + 5-[(5-phospho-1-deoxyribulos-1-ylamino)methylideneamino]-1-(5-phosphoribosyl)imidazole-4-carboxamide → 5-Amino-1-(5-Phospho-D-ribosyl)imidazole-4-carboxamide + D-erythro-1-(Imidazol-4-yl)glycerol 3-phosphate + L-Glutamate + H+ | cytoplasm | 2.4.2.-, 4.1.3.-, 4.3.2. | cg2297 [g238] and cg2300 [g239] | -
IGPDH: imidazoleglycerol-phosphate dehydratase | D-erythro-1-(Imidazol-4-yl)glycerol 3-phosphate → H2O + 3-(Imidazol-4-yl)-2-oxopropyl phosphate | cytoplasm | 4.2.1.19 | cg2303 [g235] | -
HSTPT: histidinol-phosphate transaminase | L-Glutamate + 3-(Imidazol-4-yl)-2-oxopropyl phosphate → 2-Oxoglutarate + L-Histidinol phosphate | cytoplasm | 2.6.1.9 | cg0267 [g382] or cg2304 [g383] | -
HISTP: histidinol-phosphatase | H2O + L-Histidinol phosphate → L-Histidinol + Phosphate | cytoplasm | 3.1.3.15 | cg0910 [g242] | -
HISTD: histidinol dehydrogenase | H2O + L-Histidinol + 2 NAD+ → 3 H+ + L-Histidine + 2 NADH | cytoplasm | 1.1.1.23 | cg2305 [g236] | -

Genes: cg2299, cg2303, cg2305, cg1699, cg2297, cg2300, cg1698, cg2296, cg0910, cg0267, cg2304, cg1075